A KEGG organism pathway
Organism: Vibrio parahaemolyticus RIMD 2210633 (Prokaryotes > Bacteria > other Gammaproteobacteria > Vibrio)
Projected from a reference pathway through KEGG orthologs, so not all of it need apply to this organism.

[Genes]
* VP1724: putative DNA polymerase III, epsilon subunit [K02342; EC 2.7.7.7]
* VP1903: putative DNA polymerase III, epsilon subunit [K02342; EC 2.7.7.7]
* VP2292: DNA polymerase III, epsilon subunit [K02342; EC 2.7.7.7]
* VP2877: putative DNA polymerase III, epsilon subunit [K02342; EC 2.7.7.7]
* VPA0074: putative DNA polymerase III, epsilon subunit [K02342; EC 2.7.7.7]
* VPA0793: hypothetical protein [K02342; EC 2.7.7.7]
* VP2303: DNA polymerase III, alpha subunit [K02337; EC 2.7.7.7]
* VP2179: DNA polymerase III, subunits gamma and tau [K02343; EC 2.7.7.7]
* VP2048: DNA polymerase III, delta prime subunit [K02341; EC 2.7.7.7]
* VP0725: DNA polymerase III, delta subunit [K02340; EC 2.7.7.7]
* VP2442: DNA polymerase III, psi subunit [K02344; EC 2.7.7.7]
* VP2645: DNA polymerase III, chi subunit [K02339; EC 2.7.7.7]
* VP0012: DNA polymerase III, beta chain [K02338; EC 2.7.7.7]
* VP2735: replicative DNA helicase [K02314; EC 5.6.2.3]
* VP0405: DNA primase [K02316; EC 2.7.7.101]
* VP2709: single-strand binding protein [K03111]
* VP0642: putative ribonuclease HI [K03469; EC 3.1.26.4]
* VP2293: ribonuclease HI [K03469; EC 3.1.26.4]
* VPA0440: putative ribonuclease HI [K03469; EC 3.1.26.4]
* VP2304: ribonuclease HII [K03470; EC 3.1.26.4]
* VP0107: DNA polymerase I [K02335; EC 2.7.7.7]
* VP0800: DNA ligase [K01972; EC 6.5.1.2]

Name of this pathway: DNA replication - Vibrio parahaemolyticus RIMD 2210633
KEGG pathway vpa03030
Class: Genetic Information Processing > Replication and repair
